One subsystem of Path2Models BMID000000141170, a genome-scale metabolic model of Vibrio parahaemolyticus serotype O3:K6 (strain RIMD 2210633): 27 reactions and 29 genes.
The model assigns no subsystems; reactions are grouped by the KEGG pathway of their KEGG reaction, so a group may be only a fragment of its pathway. Arrows are two-way because the pipeline did not curate directions.

1. 5,10-Methylenetetrahydrofolate:dUMP C-methyltransferase, EC 2.1.1.45
   (6R)-5,10-methylenetetrahydrofolate + dUMP <=> dTMP + dihydrofolate(2-)  (intracellular)
   Genes: VP_RS02500 or MetaCyc_GHK4_536_MONOMER

2. 5,6,7,8-tetrahydrofolate:NAD+ oxidoreductase, EC 1.5.1.3
   H(+) + NADH(2-) + dihydrofolate(2-) <=> (6S)-5,6,7,8-tetrahydrofolate + NAD(+)  (intracellular)
   Genes: folA

3. dihydrofolate:NAD+ oxidoreductase, EC 1.5.1.3
   H(+) + NADH(2-) + folate <=> dihydrofolate(2-) + NAD(+)  (intracellular)
   Genes: folA

4. 5,6,7,8-tetrahydrofolate:NADP+ oxidoreductase, EC 1.5.1.3
   H(+) + dihydrofolate(2-) + NADPH <=> NADP(+) + (6S)-5,6,7,8-tetrahydrofolate  (intracellular)
   Genes: folA or MetaCyc_GHK4_344_MONOMER

5. dihydrofolate:NADP+ oxidoreductase, EC 1.5.1.3
   H(+) + NADPH + folate <=> dihydrofolate(2-) + NADP(+)  (intracellular)
   Genes: folA

6. 5-methyltetrahydrofolate:NADP+ oxidoreductase, EC 1.5.1.20, 1.7.99.5
   H(+) + (6R)-5,10-methylenetetrahydrofolate + NADPH <=> 5-methyltetrahydrofolate(2-) + NADP(+)  (intracellular)
   Genes: metF

7. 5-Methyltetrahydrofolate:L-homocysteine S-methyltransferase, EC 2.1.1.13, 2.1.1.14
   L-methionine zwitterion + (6S)-5,6,7,8-tetrahydrofolate <=> homocysteine zwitterion + 5-methyltetrahydrofolate(2-)  (intracellular)
   Genes: metH or metE or VP_RS09675 or MetaCyc_GHK4_2806_MONOMER

8. 5-methyltetrahydrofolate:NAD+ oxidoreductase, EC 1.5.1.20
   H(+) + NADH(2-) + (6R)-5,10-methylenetetrahydrofolate <=> 5-methyltetrahydrofolate(2-) + NAD(+)  (intracellular)
   Genes: metF or MetaCyc_GHK4_2857_MONOMER

9. 5-methyltetrahydrofolate:ferredoxin oxidoreductase, EC 1.5.7.1
   2 H(+) + 2 reduced ferredoxin + (6R)-5,10-methylenetetrahydrofolate <=> 2 oxidized ferredoxin + 5-methyltetrahydrofolate(2-)  (intracellular)
   Genes: metF

10. Trimethylsulfonium:tetrahydrofolate N-methyltransferase, EC 2.1.1.19
   H(+) + 5-methyltetrahydrofolate(2-) + dimethyl sulfide <=> trimethylsulfonium + (6S)-5,6,7,8-tetrahydrofolate  (intracellular)

11. 10-Formyltetrahydrofolate:5'-phosphoribosylglycinamide formyltransferase, EC 2.1.2.2
   H(+) + N(2)-formyl-N(1)-(5-phospho-D-ribosyl)glycinamide(2-) + (6S)-5,6,7,8-tetrahydrofolate <=> 10-formyltetrahydrofolate(2-) + N(1)-(5-phospho-D-ribosyl)glycinamide(1-)  (intracellular)
   Genes: purT or purN or purH or VP_RS19170 or MetaCyc_GHK4_2343_MONOMER

12. 10-Formyltetrahydrofolate:5'-phosphoribosyl-5-amino-4-imidazolecarboxamide formyltransferase, EC 2.1.2.3
   10-formyltetrahydrofolate(2-) + 5-amino-1-(5-phospho-D-ribosyl)imidazole-4-carboxamide(2-) <=> 5-formamido-1-(5-phospho-D-ribosyl)imidazole-4-carboxamide(2-) + (6S)-5,6,7,8-tetrahydrofolate  (intracellular)
   Genes: purH or purT or purN or VP_RS19170 or MetaCyc_GHK4_3015_MONOMER

13. 5,10-Methylenetetrahydrofolate:glycine hydroxymethyltransferase, EC 2.1.2.1
   (6R)-5,10-methylenetetrahydrofolate + H2O + glycine <=> L-serine + (6S)-5,6,7,8-tetrahydrofolate  (intracellular)
   Genes: glyA or VP_RS19025 or gcvT or MetaCyc_GHK4_4036_MONOMER or MetaCyc_GHK4_734_MONOMER

14. S-aminomethyldihydrolipoylprotein:(6S)-tetrahydrofolate aminomethyltransferase (ammonia-forming), EC 2.1.2.10
   NH4(+) + dihydrolipoylprotein + (6R)-5,10-methylenetetrahydrofolate <=> (6S)-5,6,7,8-tetrahydrofolate + S(8)-aminomethyldihydrolipoylprotein  (intracellular)
   Genes: gcvT or glyA or VP_RS19025

15. 10-Formyltetrahydrofolate amidohydrolase, EC 3.5.1.10
   H2O + 10-formyltetrahydrofolate(2-) <=> H(+) + formate + (6S)-5,6,7,8-tetrahydrofolate  (intracellular)
   Genes: purU or MetaCyc_GHK4_905_MONOMER

16. Formate:tetrahydrofolate ligase (ADP-forming), EC 3.5.4.9, 6.3.4.3
   ATP + formate + (6S)-5,6,7,8-tetrahydrofolate <=> 10-formyltetrahydrofolate(2-) + ADP + phosphate  (intracellular)
   Genes: VP_RS19170 or purT or purN or purH or MetaCyc_GHK4_4067_MONOMER

17. 5,10-Methenyltetrahydrofolate 5-hydrolase (decyclizing), EC 3.5.4.9, 6.3.4.3
   H2O + (6R)-5,10-methenyltetrahydrofolate <=> H(+) + 10-formyltetrahydrofolate(2-)  (intracellular)
   Genes: folD or MetaCyc_GHK4_920_MONOMER

18. 10-Formyltetrahydrofolate:L-methionyl-tRNA N-formyltransferase, EC 2.1.2.9
   (6S)-5,6,7,8-tetrahydrofolate + N-formylmethionyl-tRNA(fMet) <=> 10-formyltetrahydrofolate(2-) + Met-tRNA(Met)  (intracellular)
   Genes: fmt

19. R04326, EC 2.1.2.2
   H2O + N(1)-(5-phospho-D-ribosyl)glycinamide(1-) + (6R)-5,10-methenyltetrahydrofolate <=> 2 H(+) + N(2)-formyl-N(1)-(5-phospho-D-ribosyl)glycinamide(2-) + (6S)-5,6,7,8-tetrahydrofolate  (intracellular)
   Genes: purT or purN

20. 5,6,7,8-tetrahydrofolate:NAD+ oxidoreductase, EC 1.5.1.3
   2 H(+) + 2 NADH(2-) + folate <=> (6S)-5,6,7,8-tetrahydrofolate + 2 NAD(+)  (intracellular)
   Genes: folA

21. 5,10-methylenetetrahydrofolate:NAD+ oxidoreductase, EC 1.5.1.15, 1.5.1.5
   (6R)-5,10-methylenetetrahydrofolate + NAD(+) <=> NADH(2-) + (6R)-5,10-methenyltetrahydrofolate  (intracellular)
   Genes: folD or MetaCyc_GHK4_920_MONOMER

22. 5,10-methylenetetrahydrofolate:NADP+ oxidoreductase, EC 1.5.1.5
   (6R)-5,10-methylenetetrahydrofolate + NADP(+) <=> (6R)-5,10-methenyltetrahydrofolate + NADPH  (intracellular)
   Genes: folD or MetaCyc_GHK4_920_MONOMER

23. 5-Formyltetrahydrofolate cyclo-ligase (ADP-forming), EC 6.3.3.2
   H(+) + ATP + 5-Formyltetrahydrofolate <=> H(+) + (6R)-5,10-methenyltetrahydrofolate + ADP + phosphate  (intracellular)
   Genes: VP_RS12605

24. S-Aminomethyldihydrolipoylprotein:(6S)-tetrahydrofolate aminomethyltransferase (ammonia-forming), EC 2.1.2.10
   H2O + (6R)-5,10-methenyltetrahydrofolate <=> H(+) + 5-Formyltetrahydrofolate  (intracellular)
   Genes: gcvT

25. 5,6,7,8-tetrahydrofolate:NADP+ oxidoreductase, EC 1.5.1.3
   2 H(+) + 2 NADPH + folate <=> 2 NADP(+) + (6S)-5,6,7,8-tetrahydrofolate  (intracellular)
   Genes: folA

26. 5-Formiminotetrahydrofolate:L-glutamate N-formiminotransferase, EC 2.1.2.5, 4.3.1.4
   L-glutamate + 5-formimidoyltetrahydrofolate(2-) <=> N-formimidoyl-L-glutamate(1-) + (6S)-5,6,7,8-tetrahydrofolate  (intracellular)
   Genes: hutG

27. 5,10-Methylenetetrahydrofolate:D-alanine 2-hydroxymethyltransferase, EC 2.1.2.7
   D-alanine zwitterion + (6R)-5,10-methylenetetrahydrofolate + H2O <=> 2-methylserine zwitterion + (6S)-5,6,7,8-tetrahydrofolate  (intracellular)
   Genes: glyA or VP_RS19025 or gcvT

Genes: purT, purN, purH, VP_RS19170, MetaCyc_GHK4_2343_MONOMER, MetaCyc_GHK4_3015_MONOMER, VP_RS02500, MetaCyc_GHK4_536_MONOMER, glyA, VP_RS19025, gcvT, MetaCyc_GHK4_4036_MONOMER, MetaCyc_GHK4_734_MONOMER, metH, metE, VP_RS09675, MetaCyc_GHK4_2806_MONOMER, purU, MetaCyc_GHK4_905_MONOMER, folA, MetaCyc_GHK4_344_MONOMER, metF, MetaCyc_GHK4_2857_MONOMER, folD, MetaCyc_GHK4_920_MONOMER, VP_RS12605, fmt, MetaCyc_GHK4_4067_MONOMER, hutG

Subsystem: One carbon pool by folate